One subsystem of No description (dengxiao01/model_contorl), a genome-scale metabolic model of Xenopus tropicalis: 4 reactions and 4 genes.
The model file names no subsystems; reactions are grouped by the subsystem or pathway that their identifiers have in BiGG, VMH, KEGG or MetaCyc, so a group may be only a fragment of its pathway.

1. mnxr145318, EC 3.5.2.7
   H(+) + N-formimidoyl-L-glutamate <=> 3-(4-oxo-4,5-dihydro-1H-imidazol-5-yl)propanoic acid + H2O  (generic compartment 1)
   Genes: amdhd1

2. mnxr188824, EC 2.1.1.8
   (S)-S-adenosyl-L-methionine + histamine <=> S-adenosyl-L-homocysteine + H(+) + N(tau)-methylhistamine  (generic compartment 1)
   Genes: hnmt

3. mnxr189826, EC 2.7.6.1
   alpha-D-ribose 5-phosphate + ATP <=> 5-phospho-alpha-D-ribose 1-diphosphate + 3 H(+) + AMP  (generic compartment 1)
   Genes: prps2;TGas127m07.1

4. mnxr95767, EC 3.5.3.4
   urea + (S)-ureidoglycolate <=> allantoate + H2O  (generic compartment 1)
   Genes: allc

Genes: amdhd1, hnmt, prps2;TGas127m07.1, allc

Subsystem: Histidine metabolism